Pathway: Folate biosynthesis - Dehalococcoides mccartyi GY50
KEGG pathway dmg00790
Organism: Dehalococcoides mccartyi GY50 (Prokaryotes > Bacteria > Chloroflexota > Dehalococcoides)
Projected from a reference pathway through KEGG orthologs, so not all of it need apply to this organism.
Class: Metabolism > Metabolism of cofactors and vitamins

Tetrahydrobiopterin biosynthesis, GTP => BH4 (module M00842, partly present)
(1) GTP => Formamidopyrimidine nucleoside triphosphate. GTP + H2O <=> Formamidopyrimidine nucleoside triphosphate (R00428, EC 3.5.4.16). Catalysed by GTP cyclohydrolase IA: folE (GY50_1008).
(2) Formamidopyrimidine nucleoside triphosphate => 2,5-Diaminopyrimidine nucleoside triphosphate. Formamidopyrimidine nucleoside triphosphate + H2O <=> 2,5-Diaminopyrimidine nucleoside triphosphate + Formate (R05046, EC 3.5.4.16). Catalysed by GTP cyclohydrolase IA: folE.
(3) 2,5-Diaminopyrimidine nucleoside triphosphate <=> 2,5-Diamino-6-(5'-triphosphoryl-3',4'-trihydroxy-2'-oxopentyl)-amino-4-oxopyrimidine (R05048, EC 3.5.4.16). Catalysed by GTP cyclohydrolase IA: folE.
(4) 2,5-Diamino-6-(5'-triphosphoryl-3',4'-trihydroxy-2'-oxopentyl)-amino-4-oxopyrimidine => 7,8-Dihydroneopterin 3'-triphosphate. 7,8-Dihydroneopterin 3'-triphosphate + H2O <=> 2,5-Diamino-6-(5'-triphosphoryl-3',4'-trihydroxy-2'-oxopentyl)-amino-4-oxopyrimidine (R04639, EC 3.5.4.16). Catalysed by GTP cyclohydrolase IA: folE.
(5) 7,8-Dihydroneopterin 3'-triphosphate => 6-Pyruvoyltetrahydropterin. 7,8-Dihydroneopterin 3'-triphosphate <=> 6-Pyruvoyltetrahydropterin + Triphosphate (R04286, EC 4.2.3.12). Catalysed by 6-pyruvoyltetrahydropterin/6-carboxytetrahydropterin synthase: ptpS (GY50_1499).
(6) 6-Pyruvoyltetrahydropterin => Tetrahydrobiopterin. Reaction R08208. No gene is listed for this step.

Further reactions
6-(Hydroxymethyl)-7,8-dihydropterin => 6-Hydroxymethyl-7,8-dihydropterin diphosphate. ATP + 6-(Hydroxymethyl)-7,8-dihydropterin <=> AMP + 6-Hydroxymethyl-7,8-dihydropterin diphosphate (R03503, EC 2.7.6.3). Catalysed by 2-amino-4-hydroxy-6-hydroxymethyldihydropteridine diphosphokinase: folK (GY50_1498).
6-(Hydroxymethyl)-7,8-dihydropterin => Dihydropteroate. 6-(Hydroxymethyl)-7,8-dihydropterin + 4-Aminobenzoate <=> Dihydropteroate + H2O (R03066, EC 2.5.1.15). Catalysed by dihydropteroate synthase: folP (GY50_1497).
6-Hydroxymethyl-7,8-dihydropterin diphosphate => Dihydropteroate. 6-Hydroxymethyl-7,8-dihydropterin diphosphate + 4-Aminobenzoate <=> Diphosphate + Dihydropteroate (R03067, EC 2.5.1.15). Catalysed by dihydropteroate synthase: folP.
Dihydropteroate => Dihydrofolate. ATP + Dihydropteroate + L-Glutamate <=> ADP + Orthophosphate + Dihydrofolate (R02237, EC 6.3.2.12, 6.3.2.17). Catalysed by dihydrofolate synthase / folylpolyglutamate synthase: folC (GY50_0017).
GTP => 2,5-Diamino-6-(5-phospho-D-ribosylamino)pyrimidin-4(3H)-one. GTP + 4 H2O <=> Formate + 2,5-Diamino-6-(5-phospho-D-ribosylamino)pyrimidin-4(3H)-one + 2 Orthophosphate (R00425, EC 3.5.4.25). Catalysed by 3,4-dihydroxy 2-butanone 4-phosphate synthase / GTP cyclohydrolase II: ribA (GY50_0992).
7,8-Dihydroneopterin 3'-triphosphate => 6-Carboxy-5,6,7,8-tetrahydropterin. 7,8-Dihydroneopterin 3'-triphosphate + H2O <=> 6-Carboxy-5,6,7,8-tetrahydropterin + Acetaldehyde + Triphosphate (R09959, EC 4.1.2.50). Catalysed by 6-pyruvoyltetrahydropterin/6-carboxytetrahydropterin synthase: ptpS.
Tetrahydrofolate <=> THF-L-glutamate. ATP + Tetrahydrofolate + L-Glutamate <=> ADP + Orthophosphate + THF-L-glutamate (R00942, EC 6.3.2.17). Catalysed by dihydrofolate synthase / folylpolyglutamate synthase: folC.
Molybdoenzyme molybdenum cofactor => Guanylyl molybdenum cofactor. Molybdoenzyme molybdenum cofactor + GTP <=> Guanylyl molybdenum cofactor + Diphosphate (R11581, EC 2.7.7.77). Catalysed by molybdenum cofactor guanylyltransferase: mobA (GY50_0130).
THF-polyglutamate <=> THF-polyglutamate. ATP + THF-polyglutamate(n) + L-Glutamate <=> ADP + Orthophosphate + THF-polyglutamate(n+1) (R04241, EC 6.3.2.17). Catalysed by dihydrofolate synthase / folylpolyglutamate synthase: folC.
